blankName (saracardoso/Metabolic_Models): Vitamin B6 metabolism
Organism: Homo sapiens
11 reactions and 8 genes.

- H2O + pyridoxal-phosphate => Pi + pyridoxal in the cytosol. MAR04064 (EC 3.1.3.74), encoded by SH3BP1 or ENSG00000100101 or PHOSPHO2 or KLHL23 or PDXP. PMID 1322411, 14522954. Closed in the default model.
- ATP + pyridoxal => ADP + H+ + pyridoxal-phosphate in the cytosol. MAR04065 (EC 2.7.1.35), encoded by PDXK. PMID 6088736.
- H2O2 + pyridoxal <=> O2 + pyridoxine in the cytosol. MAR04071 (EC 1.1.3.12, 1.4.3.5), encoded by PNPO. PMID 6088736, 9601034.
- ATP + pyridoxine => ADP + H+ + pyridoxine-phosphate in the cytosol. MAR04066 (EC 2.7.1.35), encoded by PDXK. PMID 6088736.
- O2 + pyridoxine-phosphate => H2O2 + pyridoxal-phosphate in the cytosol. MAR04067 (EC 1.4.3.5), encoded by PNPO. PMID 6088736, 9601034.
- H2O + pyridoxine-phosphate => Pi + pyridoxine in the cytosol. MAR08725 (EC 3.1.3.74), encoded by PHOSPHO2 or PDXP. Closed in the default model.
- H2O + O2 + pyridoxal => 4-pyridoxate + H2O2 in the cytosol. MAR08102 (EC 1.2.3.1), encoded by AOX1.
- ATP + pyridoxamine => ADP + H+ + pyridoxamine-phosphate in the cytosol. MAR04068 (EC 2.7.1.35), encoded by PDXK. PMID 6088736.
- H2O + O2 + pyridoxamine-phosphate => H+ + H2O2 + NH3 + pyridoxal-phosphate in the cytosol. MAR04069 (EC 1.4.3.5), encoded by PNPO. PMID 6088736, 9601034.
- H2O + pyridoxamine-phosphate => Pi + pyridoxamine in the cytosol. MAR08724 (EC 3.1.3.74), encoded by PHOSPHO2 or PDXP. Closed in the default model.
- H2O + O2 + pyridoxamine => H+ + H2O2 + NH3 + pyridoxal in the cytosol. MAR04070 (EC 1.4.3.5), encoded by PNPO. PMID 6088736, 9601034.

Genes: SH3BP1, ENSG00000100101, PHOSPHO2, KLHL23, PDXP, PDXK, PNPO, AOX1